Fatty acid elongation in Pseudomonas aeruginosa
Subsystem of Pseudomonas_aeruginosa_F5677_SEED_model (liaochen1988/Source_code_for_Pseudomonas_Metabolomics_Paper), a genome-scale metabolic model of Pseudomonas aeruginosa. It holds 19 reactions and 18 genes.
The model file names no subsystems; reactions are grouped by the subsystem or pathway that their identifiers have in BiGG, VMH, KEGG or MetaCyc, so a group may be only a fragment of its pathway.

reaction | equation | compartment | EC | gene rule | PMID
rxn03239_c0: (S)-3-Hydroxyhexadecanoyl-CoA:NAD+ oxidoreductase | NAD + (S)-3-Hydroxyhexadecanoyl-CoA <-> NADH + H+ + 3-Oxopalmitoyl-CoA | cytosol_0 | 1.1.1.211, 1.1.1.35 | ((fig|287.6612.peg.2152 or fig|287.6612.peg.2709 or fig|287.6612.peg.3680 or fig|287.6612.peg.3794 or fig|287.6612.peg.5897) and unknown gene) or (fig|287.6612.peg.2152 or fig|287.6612.peg.5897 or fig|287.6612.peg.3794 or fig|287.6612.peg.3680 or fig|287.6612.peg.2709) | -
rxn02804_c0: myristoyl-CoA:acetylCoA C-myristoyltransferase | Acetyl-CoA + Myristoyl-CoA <-> CoA + 3-Oxopalmitoyl-CoA | cytosol_0 | 2.3.1.155, 2.3.1.16 | fig|287.6612.peg.1638 or fig|287.6612.peg.3681 or fig|287.6612.peg.2153 or fig|287.6612.peg.5476 or fig|287.6612.peg.2710 or fig|287.6612.peg.1105 | -
rxn03248_c0: Hexanoyl-CoA:acetyl-CoA C-acyltransferase | Acetyl-CoA + Hexanoyl-CoA <-> CoA + 3-Oxooctanoyl-CoA | cytosol_0 | 2.3.1.16 | fig|287.6612.peg.2153 or fig|287.6612.peg.5476 or fig|287.6612.peg.2710 or fig|287.6612.peg.1105 or fig|287.6612.peg.1638 or fig|287.6612.peg.3681 | -
rxn03246_c0: (S)-Hydroxyoctanoyl-CoA:NAD+ oxidoreductase | NAD + (S)-Hydroxyoctanoyl-CoA <-> NADH + H+ + 3-Oxooctanoyl-CoA | cytosol_0 | 1.1.1.211, 1.1.1.35 | ((fig|287.6612.peg.2152 or fig|287.6612.peg.2709 or fig|287.6612.peg.3680 or fig|287.6612.peg.5897 or fig|287.6612.peg.3794) and unknown gene) or (fig|287.6612.peg.2152 or fig|287.6612.peg.5897 or fig|287.6612.peg.3794 or fig|287.6612.peg.2709 or fig|287.6612.peg.3680) | -
rxn03245_c0: (S)-Hydroxydecanoyl-CoA hydro-lyase | (S)-Hydroxydecanoyl-CoA <-> H2O + (2E)-Decenoyl-CoA | cytosol_0 | 4.2.1.17, 4.2.1.74 | fig|287.6612.peg.2334 or fig|287.6612.peg.5897 or fig|287.6612.peg.1669 or fig|287.6612.peg.3680 or fig|287.6612.peg.2152 or fig|287.6612.peg.4863 or fig|287.6612.peg.4431 or fig|287.6612.peg.2415 | -
rxn02911_c0: (S)-3-Hydroxydodecanoyl-CoA hydro-lyase | (S)-3-Hydroxydodecanoyl-CoA <-> H2O + (2E)-Dodecenoyl-CoA | cytosol_0 | 4.2.1.17, 4.2.1.74 | fig|287.6612.peg.1669 or fig|287.6612.peg.5897 or fig|287.6612.peg.2334 or fig|287.6612.peg.3680 or fig|287.6612.peg.2152 or fig|287.6612.peg.4863 or fig|287.6612.peg.4431 or fig|287.6612.peg.2415 | -
rxn06777_c0: (S)-3-Hydroxytetradecanoyl-CoA:NAD+ oxidoreductase | NAD + (S)-3-Hydroxytetradecanoyl-CoA <-> NADH + H+ + 3-Oxotetradecanoyl-CoA | cytosol_0 | 1.1.1.211, 1.1.1.35 | (unknown gene and (fig|287.6612.peg.5897 or fig|287.6612.peg.3794 or fig|287.6612.peg.2709 or fig|287.6612.peg.3680 or fig|287.6612.peg.2152)) or (fig|287.6612.peg.2152 or fig|287.6612.peg.3680 or fig|287.6612.peg.2709 or fig|287.6612.peg.5897 or fig|287.6612.peg.3794) | -
rxn06510_c0: Lauroyl-CoA:acetyl-CoA C-acyltransferase | Acetyl-CoA + Lauroyl-CoA <-> CoA + 3-Oxotetradecanoyl-CoA | cytosol_0 | 2.3.1.16 | fig|287.6612.peg.1638 or fig|287.6612.peg.3681 or fig|287.6612.peg.2710 or fig|287.6612.peg.1105 or fig|287.6612.peg.2153 or fig|287.6612.peg.5476 | -
rxn03240_c0: (S)-3-Hydroxyhexadecanoyl-CoA hydro-lyase | (S)-3-Hydroxyhexadecanoyl-CoA <-> H2O + (2E)-Hexadecenoyl-CoA | cytosol_0 | 4.2.1.17, 4.2.1.74 | fig|287.6612.peg.2334 or fig|287.6612.peg.1669 or fig|287.6612.peg.5897 or fig|287.6612.peg.3680 or fig|287.6612.peg.2152 or fig|287.6612.peg.4863 or fig|287.6612.peg.4431 or fig|287.6612.peg.2415 | -
rxn03244_c0: (S)-Hydroxydecanoyl-CoA:NAD+ oxidoreductase | NAD + (S)-Hydroxydecanoyl-CoA <-> NADH + H+ + 3-Oxodecanoyl-CoA | cytosol_0 | 1.1.1.211, 1.1.1.35 | ((fig|287.6612.peg.3794 or fig|287.6612.peg.5897 or fig|287.6612.peg.3680 or fig|287.6612.peg.2709 or fig|287.6612.peg.2152) and unknown gene) or (fig|287.6612.peg.2709 or fig|287.6612.peg.3680 or fig|287.6612.peg.5897 or fig|287.6612.peg.3794 or fig|287.6612.peg.2152) | -
rxn02680_c0: Octanoyl-CoA:acetyl-CoA C-acyltransferase | Acetyl-CoA + Octanoyl-CoA <-> CoA + 3-Oxodecanoyl-CoA | cytosol_0 | 2.3.1.16 | fig|287.6612.peg.2153 or fig|287.6612.peg.5476 or fig|287.6612.peg.2710 or fig|287.6612.peg.1105 or fig|287.6612.peg.1638 or fig|287.6612.peg.3681 | -
rxn03247_c0: (S)-Hydroxyoctanoyl-CoA hydro-lyase | (S)-Hydroxyoctanoyl-CoA <-> H2O + (2E)-Octenoyl-CoA | cytosol_0 | 4.2.1.17, 4.2.1.74 | fig|287.6612.peg.2152 or fig|287.6612.peg.2334 or fig|287.6612.peg.5897 or fig|287.6612.peg.1669 or fig|287.6612.peg.3680 or fig|287.6612.peg.4431 or fig|287.6612.peg.2415 or fig|287.6612.peg.4863 | -
rxn03243_c0: Decanoyl-CoA:acetyl-CoA C-acyltransferase | Acetyl-CoA + Decanoyl-CoA <-> CoA + 3-Oxododecanoyl-CoA | cytosol_0 | 2.3.1.16 | fig|287.6612.peg.1638 or fig|287.6612.peg.3681 or fig|287.6612.peg.2710 or fig|287.6612.peg.1105 or fig|287.6612.peg.2153 or fig|287.6612.peg.5476 | -
rxn03242_c0: (S)-3-Hydroxydodecanoyl-CoA:NAD+ oxidoreductase | NAD + (S)-3-Hydroxydodecanoyl-CoA <-> NADH + H+ + 3-Oxododecanoyl-CoA | cytosol_0 | 1.1.1.211, 1.1.1.35 | (unknown gene and (fig|287.6612.peg.2152 or fig|287.6612.peg.5897 or fig|287.6612.peg.3794 or fig|287.6612.peg.2709 or fig|287.6612.peg.3680)) or (fig|287.6612.peg.2152 or fig|287.6612.peg.3794 or fig|287.6612.peg.5897 or fig|287.6612.peg.3680 or fig|287.6612.peg.2709) | -
rxn06037_c0: (3S)-3-Hydroxyacyl-CoA:NAD+ oxidoreductase | NAD + (S)-3-Hydroxyacyl-CoA <-> NADH + H+ + 3-Oxoacyl-CoA | cytosol_0 | 1.1.1.-, 1.1.1.211, 1.1.1.35 | fig|287.6612.peg.3680 or fig|287.6612.peg.2709 or fig|287.6612.peg.3794 or fig|287.6612.peg.5897 or fig|287.6612.peg.2152 | -
rxn03249_c0: (S)-Hydroxyhexanoyl-CoA:NAD+ oxidoreductase | NAD + (S)-Hydroxyhexanoyl-CoA <-> NADH + H+ + 3-Oxohexanoyl-CoA | cytosol_0 | 1.1.1.211, 1.1.1.35 | (unknown gene and (fig|287.6612.peg.2152 or fig|287.6612.peg.3794 or fig|287.6612.peg.5897 or fig|287.6612.peg.2709 or fig|287.6612.peg.3680)) or (fig|287.6612.peg.2152 or fig|287.6612.peg.3794 or fig|287.6612.peg.5897 or fig|287.6612.peg.3680 or fig|287.6612.peg.2709) | -
rxn00874_c0: butanoyl CoA acetyl CoA C butanoyltransferase | Acetyl-CoA + Butyryl-CoA <-> CoA + 3-Oxohexanoyl-CoA | cytosol_0 | 2.3.1.16, 2.3.1.9 | (fig|287.6612.peg.1638 or fig|287.6612.peg.3681 or fig|287.6612.peg.2153 or fig|287.6612.peg.5476 or fig|287.6612.peg.2710 or fig|287.6612.peg.1105) or (fig|287.6612.peg.3334 or fig|287.6612.peg.3681 or fig|287.6612.peg.1638 or fig|287.6612.peg.1516 or fig|287.6612.peg.1105 or fig|287.6612.peg.2710) | -
rxn03241_c0: (S)-3-Hydroxytetradecanoyl-CoA hydro-lyase | (S)-3-Hydroxytetradecanoyl-CoA <-> H2O + (2E)-Tetradecenoyl-CoA | cytosol_0 | 4.2.1.17, 4.2.1.74 | fig|287.6612.peg.2152 or fig|287.6612.peg.3680 or fig|287.6612.peg.1669 or fig|287.6612.peg.5897 or fig|287.6612.peg.2334 or fig|287.6612.peg.2415 or fig|287.6612.peg.4431 or fig|287.6612.peg.4863 | -
rxn03250_c0: (S)-Hydroxyhexanoyl-CoA hydro-lyase | (S)-Hydroxyhexanoyl-CoA -> (2E)-Hexenoyl-CoA + H2O | cytosol_0 | 4.2.1.-, 4.2.1.17, 4.2.1.74 | unknown gene | -

Genes: fig|287.6612.peg.2152, fig|287.6612.peg.2709, fig|287.6612.peg.3680, fig|287.6612.peg.3794, fig|287.6612.peg.5897, fig|287.6612.peg.2153, fig|287.6612.peg.5476, fig|287.6612.peg.2710, fig|287.6612.peg.1105, fig|287.6612.peg.1638, fig|287.6612.peg.3681, fig|287.6612.peg.2334, fig|287.6612.peg.1669, fig|287.6612.peg.4863, fig|287.6612.peg.4431, fig|287.6612.peg.2415, fig|287.6612.peg.3334, fig|287.6612.peg.1516